One subsystem of Leuconostoc_mesenteroides_subsp_cremoris_ATCC_19254 (opencobra/cobratoolbox), a genome-scale metabolic model of Leuconostoc mesenteroides: 3 reactions and 5 genes.

1. prephenate dehydrogenase, EC 1.3.1.12
   NAD+ + Prephenate → CO2 + NADH + 3-(4-hydroxyphenyl)pyruvate  (cytosol)
   Genes: 586220.3.peg.506

2. tyrosine transaminase, EC 2.6.1.1, 2.6.1.5, 2.6.1.57
   2-Oxoglutarate + L-tyrosine ⇌ L-glutamate(1-) + 3-(4-hydroxyphenyl)pyruvate  (cytosol)
   Genes: 586220.3.peg.1189 or 586220.3.peg.197 or 586220.3.peg.221 or 586220.3.peg.369

3. PrephenateNADP+ oxidoreductase(decarboxylating), EC 1.3.1.13
   NADP+ + Prephenate → NADPH + CO2 + 3-(4-hydroxyphenyl)pyruvate  (cytosol)
   Genes: 586220.3.peg.506

Subsystem: Tyrosine metabolism